Sphingolipid metabolism in Fusobacterium ulcerans
Subsystem of 861.5 (emmamglass/PATHGENN), a genome-scale metabolic model of Fusobacterium ulcerans. It holds 3 reactions and 8 genes.
The model file names no subsystems; reactions are grouped by the subsystem or pathway that their identifiers have in BiGG, VMH, KEGG or MetaCyc, so a group may be only a fragment of its pathway.
Identifiers like pbas:SMSP2_01427 are KEGG genes, often of other species, which seem to stand in for this genome's matching genes.

1. Sulfatide sulfohydrolase (rxn06798_c), EC 3.1.6.1, 3.1.6.8
   Sulfatide + H2O <=> Cerebroside + Sulfate + H+  (cytosol)
   Genes: pbas:SMSP2_01427 or fmo:C4N19_13235 or brx:BH708_16510 or ful:C4N20_10170 or vir:X953_15095

2. Acylneuraminyl hydrolase (rxn15443_c), EC 3.2.1.18
   5-acetamido-3,5-dideoxy-D-glycero-beta-D-galacto-non-2-ulopyranosonate + Cerebroside <=> GM4 + H2O  (cytosol)
   Genes: fmo:C4N19_02990 or ooi:A6A10_02535

3. N-Acylsphingosine amidohydrolase (rxn15216_c), EC 3.5.1.23
   Ceramide + H2O <=> Sphingoid + Fatty acid  (cytosol)
   Genes: spoa:EQM13_15155